Heme synthesis in Blautia nov ERR2221404
Subsystem of AGORA2 Blautia nov ERR2221404, a genome-scale metabolic model of Blautia nov ERR2221404, version 2.01. It holds 5 reactions and 5 genes.

1. Coproporphyrinogen Oxidase (O2 Required), EC 1.3.3.3
   Coproporphyrinogen III + 2 H+ + O2 -> 2 CO2 + 2 H2O + Protoporphyrinogen IX  (cytosol)
   Genes: ERR2221404.contigs.RAST.CDS.2586

2. glutamate-1-semialdehyde aminotransferase, EC 5.4.3.8
   L-Glutamate 1-semialdehyde <-> 5-Amino-4-oxopentanoate  (cytosol)
   Genes: ERR2221404.contigs.RAST.CDS.2051

3. Porphobilinogen Synthase, EC 4.2.1.24
   2 5-Amino-4-oxopentanoate -> 2 H2O + H+ + Porphobilinogen  (cytosol)
   Genes: ERR2221404.contigs.RAST.CDS.2050

4. Hydroxymethylbilane Synthase, EC 2.5.1.61, 4.3.1.8
   H2O + 4 Porphobilinogen -> Hydroxymethylbilane + 4 Ammonium  (cytosol)
   Genes: ERR2221404.contigs.RAST.CDS.2048

5. Uroporphyrinogen-Iii Synthase, EC 4.2.1.75
   Hydroxymethylbilane -> H2O + Uroporphyrinogen III  (cytosol)
   Genes: ERR2221404.contigs.RAST.CDS.2049